SRR9274651.asm1 (Gibbons-Lab/2021_microbiome_course_data): Amino acid metabolism: Valine, Leucine and Isoleucine biosynthesis
Organism: an organism or community that the file does not name
3 reactions and 3 genes.
The model file names no subsystems; reactions are grouped by the subsystem or pathway that their identifiers have in BiGG, VMH, KEGG or MetaCyc, so a group may be only a fragment of its pathway.

- 2-(alpha-Hydroxyethyl)thiamine diphosphate + Pyruvate → (S)-2-Acetolactate + Thiamine diphosphate in the cytosol. Acetolactate synthase (step 2), encoded by k141_1_346 or k141_1_347.
- (S)-2-Aceto-2-hydroxybutanoate → (R)-3-Hydroxy-3-methyl-2-oxopentanoate in the cytosol. Ketol-acid reductoisomerase, encoded by k141_1_204.
- (R)-3-Hydroxy-3-methyl-2-oxopentanoate + H+ + NADPH → (R)-2,3-Dihydroxy-3-methylpentanoate + NADP+ in the cytosol. Ketol-acid reductoisomerase, (R)-2,3-Dihydroxy-3-methylpentanoate forming, encoded by k141_1_204.

Genes: k141_1_346, k141_1_347, k141_1_204